Glyoxylate and dicarboxylate metabolism in Acinetobacter baumannii ABNIH18
Subsystem of AGORA2 Acinetobacter baumannii ABNIH18, a genome-scale metabolic model of Acinetobacter baumannii ABNIH18, version 2.01. It holds 14 reactions and 17 genes.

reaction | equation | compartment | EC | gene rule | PMID
formamidase | Formamide + H2O -> Formate + Ammonium | cytosol | 3.5.1.49 | - | -
Formate Dehydrogenase | Formate + NAD+ -> CO2 + NADH | cytosol | 1.2.1.2 | ABNIH18_RS29465 or ABNIH18_RS29470 | -
glu-L[c]:ferredoxin oxidoreductase (transaminating) | Oxidized ferredoxin + 2 L-glutamate <-> 2-Oxoglutarate + Reduced ferredoxin + L-glutamine | cytosol | 1.4.7.1 | 1094482.3.2508_5.peg | -
Glyoxylate synthase, reversible | CoA + H+ + L-malate <-> Acetyl-CoA + glyoxylate + H2O | cytosol | 2.3.3.9 | 1094482.3.621_45.peg | -
Glyoxylate Oxidase | glyoxylate + H2O + NAD+ -> 2 H+ + NADH + oxalate(2-) | cytosol | - | ABNIH18_RS21555 or ABNIH18_RS26725 or ABNIH18_RS24495 or ABNIH18_RS33720 or ABNIH18_RS27035 or ABNIH18_RS35855 or ABNIH18_RS28695 | -
Glycolate dehydrogenase (NAD) | glyoxylate + H+ + NADH -> glycolate + NAD+ | cytosol | 1.1.1.26 | ABNIH18_RS21225 and ABNIH18_RS21225 | -
Glycolate Dehydrogenase (NADP) | glyoxylate + H+ + NADPH -> glycolate + NADP+ | cytosol | 1.1.1.79 | ABNIH18_RS21225 and ABNIH18_RS21225 | -
hydroxypyruvate isomerase | 3-hydroxypyruvate <-> 2-Hydroxy-3-oxopropanoate | cytosol | 5.3.1.22 | ABNIH18_RS25860 | -
tartronate semialdehyde reductase irreversible | 2-Hydroxy-3-oxopropanoate + H+ + NADH -> D-glycerate + NAD+ | cytosol | - | ABNIH18_RS32685 | -
(R,R)-tartrate carboxy-lyase (D-glycerate-forming) | H+ + L-tartrate <-> CO2 + D-glycerate | cytosol | 4.1.1.73 | ABNIH18_RS32495 and ABNIH18_RS32495 | -
tartronate semialdehyde reductase, NADP | 2-Hydroxy-3-oxopropanoate + H+ + NADPH <-> D-glycerate + NADP+ | cytosol | 1.1.1.60 | ABNIH18_RS32685 | -
Phosphoglycolate Phosphatase | 2-phosphonatoglycolate(3-) + H2O -> glycolate + phosphate | cytosol | 3.1.3.18 | ABNIH18_RS28060 or ABNIH18_RS35755 | -
tartrate dehydrogenase | NAD+ + L-tartrate <-> H+ + NADH + Oxaloglycolate | cytosol | 1.1.1.93 | ABNIH18_RS32495 and ABNIH18_RS32495 | -
meso-Tartaric acid:NAD+ oxidoreductase | NAD+ + meso-Tartrate <-> H+ + NADH + Oxaloglycolate | cytosol | 1.1.1.93 | ABNIH18_RS32495 and ABNIH18_RS32495 | -